Pyruvate metabolism in Acinetobacter baumannii AB TG2022
Subsystem of AGORA2 Acinetobacter baumannii AB TG2022, a genome-scale metabolic model of Acinetobacter baumannii AB TG2022, version 2.01. It holds 18 reactions and 27 genes.

reaction | equation | compartment | EC | gene rule | PMID
aldehyde dehydrogenase (aminoacetaldehyde, nad[c]) | Aminoacetaldehyde + Water + Nicotinamide adenine dinucleotide ⇌ Glycine + 2 proton + Nicotinamide adenine dinucleotide - reduced | cytosol | 1.2.1.3 | B772_RS0105915 or B772_RS0104205 or B772_RS0107915 or B772_RS0103575 or B772_RS0104445 or B772_RS0107615 or B772_RS0108930 | -
acetate kinase | Acetate + ATP ⇌ Acetyl phosphate + ADP | cytosol | 2.7.2.1 | B772_RS0106855 | -
phosphotransacetylase | Acetyl-CoA + hydrogenphosphate ⇌ Acetyl phosphate + Coenzyme A | cytosol | 2.3.1.8 | B772_RS0106850 | -
2-Oxogluterate synthase | Carbon dioxide + Nicotinamide adenine dinucleotide - reduced + Succinyl-CoA → 2-Oxoglutarate + Coenzyme A + Nicotinamide adenine dinucleotide | cytosol | 1.2.4.2, 1.8.1.4, 2.3.1.61 | B772_RS0100065 or B772_RS0100055 or B772_RS0100060 | -
alcohol dehydrogenase (glycerol) | D-Glyceraldehyde + proton + Nicotinamide adenine dinucleotide - reduced ⇌ Glycerol + Nicotinamide adenine dinucleotide | cytosol | 1.1.1.1 | B772_RS0104500 or B772_RS0105930 or B772_RS0114320 or B772_RS0109560 or B772_RS0117335 or B772_RS0106110 | -
L-Lactate dehydrogenase, irreversible | 2 Ferricytochrome c + L-lactate → 2 Ferrocytochrome C + 2 proton + Pyruvate | cytosol | - | B772_RS0113115 | -
D-Lactate Dehydrogenase | D-lactate + Nicotinamide adenine dinucleotide ⇌ proton + Nicotinamide adenine dinucleotide - reduced + Pyruvate | cytosol | 1.1.1.28 | B772_RS0113110 | -
pyruvate decarboxylase | proton + Pyruvate → Acetaldehyde + Carbon dioxide | cytosol | 4.1.1.1 | B772_RS0104215 | -
acetaldehyde dehydrogenase (acetylating) | Acetaldehyde + Coenzyme A + Nicotinamide adenine dinucleotide ⇌ Acetyl-CoA + proton + Nicotinamide adenine dinucleotide - reduced | cytosol | 1.2.1.10 | - | -
Acetyl-CoA:carbon-dioxide ligase (ADP-forming) | Acetyl-CoA + Carboxybiotin-carboxyl-carrier protein → Holocarboxylase (biotin covalent bound to Lys residue of apoC) + Malonyl-CoA | cytosol | 6.4.1.2 | B772_RS0112605 and B772_RS0105045 | -
L-Lactate dehydrogenase (ubiquinone) | L-lactate + Ubiquinone-8 → Pyruvate + Ubiquinol-8 | cytosol | 1.1.2.3 | B772_RS0113115 | -
L-Lactate dehydrogenase (menaquinone) | L-lactate + Menaquinone 8 → Menaquinol 8 + Pyruvate | cytosol | 1.1.2.3 | B772_RS0113115 | -
Malic Enzyme (NADP) | L-malate + Nicotinamide adenine dinucleotide phosphate → Carbon dioxide + Nicotinamide adenine dinucleotide phosphate - reduced + Pyruvate | cytosol | 1.1.1.40 | B772_RS0119155 | -
phosphoenolpyruvate carboxylase, reversible | proton + Oxaloacetate + hydrogenphosphate ⇌ Carbon dioxide + Water + Phosphoenolpyruvate | cytosol | 4.1.1.31 | B772_RS0109630 | -
D-Lactate dehydrogenase irreversible | 2 Ferricytochrome c + D-lactate → 2 Ferrocytochrome C + 2 proton + Pyruvate | cytosol | 1.1.2.4, 1.1.2.5 | B772_RS0113110 | -
Hydroxyacylglutathione Hydrolase | Water + (R)-S-lactoylglutathionate(1-) → Reduced glutathione + proton + D-lactate | cytosol | 3.1.2.6 | B772_RS0117515 | -
Lactoylglutathione Lyase | Reduced glutathione + methylglyoxal → (R)-S-lactoylglutathionate(1-) | cytosol | 4.4.1.5 | B772_RS0104325 | -
D-lactate dehydrogenase | D-lactate + Ubiquinone-8 → Pyruvate + Ubiquinol-8 | cytosol | 1.1.2.4 | B772_RS0113110 | -

Genes: B772_RS0105915, B772_RS0104205, B772_RS0107915, B772_RS0103575, B772_RS0104445, B772_RS0107615, B772_RS0108930, B772_RS0112605, B772_RS0105045, B772_RS0106855, B772_RS0100065, B772_RS0100055, B772_RS0100060, B772_RS0104500, B772_RS0105930, B772_RS0114320, B772_RS0109560, B772_RS0117335, B772_RS0106110, B772_RS0113110, B772_RS0117515, B772_RS0104325, B772_RS0113115, B772_RS0119155, B772_RS0109630, B772_RS0106850, B772_RS0104215